Geraniol degradation in Lactiplantibacillus plantarum LP91
Subsystem of Lactobacillus plantarum LP91 (Tjmoutinho/Lactobacillus), a genome-scale metabolic model of Lactiplantibacillus plantarum LP91. It holds 3 reactions and 1 gene.
The model file names no subsystems; reactions are grouped by the subsystem or pathway that their identifiers have in BiGG, VMH, KEGG or MetaCyc, so a group may be only a fragment of its pathway.

1. rxn07875 (rxn07875_c), EC 1.2.1.-, 1.2.1.86
   H2O + NAD + Geranial ⇌ NADH + 2 H+ + Geranic acid  (cytosol)
   Genes: 1403542_._3_._peg_._1903

2. rxn07876 (rxn07876_c), EC 1.2.1.-
   H2O + NAD + (R)-(+)-Citronellal ⇌ NADH + 2 H+ + Citronellate  (cytosol)
   Genes: 1403542_._3_._peg_._1903

3. rxn07885 (rxn07885_c), EC 1.2.1.-
   H2O + NAD + (S)-(-)-Citronellal ⇌ NADH + 2 H+ + Citronellate  (cytosol)
   Genes: 1403542_._3_._peg_._1903